Purine metabolism in an organism or community that the file does not name
Subsystem of SRR9222076.asm1 (Gibbons-Lab/2021_microbiome_course_data), a genome-scale metabolic model of an organism or community that the file does not name. It holds 10 reactions and 5 genes.
The model file names no subsystems; reactions are grouped by the subsystem or pathway that their identifiers have in BiGG, VMH, KEGG or MetaCyc, so a group may be only a fragment of its pathway.

1. DGTP:pyruvate 2-O-phosphotransferase, cytosol (AGPOP), EC 2.7.1.40
   DGDP + H+ + Phosphoenolpyruvate -> DGTP + Pyruvate  (cytosol)
   Genes: k141_49_65

2. ANTDR
   ATP + Reduced FMN -> DATP + FMN C17H19N4O9P + H2O  (cytosol)
   Genes: k141_106_67

3. AP3S
   ADP + ATP + 4 H+ -> P1,P3-Bis(5-adenosyl) triphosphate + Diphosphate  (cytosol)
   Genes: k141_94_3

4. TPHAP
   H2O + P1,P3-Bis(5-adenosyl) triphosphate -> ADP + AMP + 5 H+  (cytosol)

5. Deoxyguanosine kinase (DGNSK), EC 2.7.1.113, 2.7.1.145, 2.7.1.74
   ATP + Deoxyguanosine -> ADP + DGMP + H+  (cytosol)
   Genes: k141_117_38

6. GDPDPKE
   ATP + GTP + 6 H+ -> AMP + PppGpp  (cytosol)
   Genes: k141_37_5

7. PPGPPDPE
   H2O + PppGpp -> GTP + 7 H+ + Diphosphate  (cytosol)
   Genes: k141_37_5

8. R1PI
   2-Deoxy-D-ribose 1-phosphate + 2 H+ <-> 2-deoxy-alpha-D-ribose 1-phosphate  (cytosol)

9. RNTR2_2
   Reduced FMN + GTP -> DGTP + FMN C17H19N4O9P + H2O  (cytosol)
   Genes: k141_106_67

10. DATP:pyruvate O2-phosphotransferase Purine metabolism EC:2.7.1.40 (r0280)
   DADP + H+ + Phosphoenolpyruvate -> DATP + Pyruvate  (cytosol)
   Genes: k141_49_65